nitratereductionII(assimilatory) in an organism or community that the file does not name
Subsystem of PlantCoreMetabolism v1.3.0 (cropsinsilico/ODE_FBA_Photosynthesis2021), a genome-scale metabolic model of an organism or community that the file does not name. It holds 5 reactions and 12 genes.

- 8 H+ + 6 Reduced_ferredoxins + Nitrite -> NH3 + 2 H2O + 6 Oxidized_ferredoxins in the plastid. FERREDOXIN--NITRITE-REDUCTASE-RXN:Ferredoxin--nitrite reductase (EC 1.7.7.1), encoded by Glyma.02G132100 or Glyma.07G212800.
- Nitrate + NADH + H+ -> Nitrite + H2O + NAD in the cytoplasm. NITRATE-REDUCTASE-NADH-RXN:NIL (EC 1.7.1.1), encoded by Glyma.14G164900 or Glyma.14G165000 or Glyma.02G169500.
- 0.35 aATP + NH3 + L-Glutamate + 0.65 ATP -> 0.7 Pi + 0.5 aADP + 0.55 H+ + 0.5 ADP + L-Glutamine + 0.3 aPi in the cytoplasm. GLUTAMINESYN-RXN:Glutamate--ammonia ligase (EC 6.3.1.2), encoded by Glyma.14G213200 or Glyma.14G213300 or Glyma.02G244000 or Glyma.02G243900.
- NH3 + 0.9 ATP + 0.1 aATP + L-Glutamate -> 0.8 ADP + 0.2 aADP + 0.9 H+ + L-Glutamine + Pi in the mitochondrion. GLUTAMINESYN-RXN:Glutamate--ammonia ligase (EC 6.3.1.2), encoded by Glyma.14G213200.
- 0.9 ATP + NH3 + 0.1 aATP + L-Glutamate -> 0.9 H+ + 0.2 aADP + 0.8 ADP + Pi + L-Glutamine in the plastid. GLUTAMINESYN-RXN:Glutamate--ammonia ligase (EC 6.3.1.2), encoded by Glyma.14G213200 or Glyma.12G109200 or Glyma.15G102000 or Glyma.02G127500.

Genes: Glyma.02G132100, Glyma.07G212800, Glyma.14G164900, Glyma.14G165000, Glyma.02G169500, Glyma.14G213200, Glyma.14G213300, Glyma.02G244000, Glyma.02G243900, Glyma.12G109200, Glyma.15G102000, Glyma.02G127500